Drug metabolism in Escherichia coli O104 H4 str Ec12 0466
Subsystem of AGORA2 Escherichia coli O104 H4 str Ec12 0466, a genome-scale metabolic model of Escherichia coli O104 H4 str Ec12 0466, version 2.01. It holds 185 reactions and 4 genes.

reaction | equation | compartment | EC | gene rule | PMID
1-hydroxy S-ibuprofen beta-glucuronidase | 1-hydroxy S-ibuprofen-glucuronide + Water => 1-hydroxy S-ibuprofen + D-glucuronate + proton | cytosol | - | 1240779.3.450_56.peg | -
1-OH-midazolam-glucuronide beta-glucuronidase | 1-OH-midazolam-glucuronide + Water => 1-OH-midazolam + D-glucuronate | cytosol | - | 1240779.3.450_56.peg | -
2-hydroxy-atorvastatin-acyl-glucuronide beta-glucuronidase | 2-hydroxy-atorvastatin-acyl-glucuronide + Water => 2-hydroxy-atorvastatin-acid / ortho-hydroxy-atorvastatin acid + D-glucuronate + proton | cytosol | - | 1240779.3.450_56.peg | -
2-hydroxy-atorvastatin-lactone-glucuronide beta-glucuronidase | 2-hydroxy-atorvastatin-lactone-glucuronide + Water => 2-hydroxy-atorvastatin-lactone / ortho-hydroxy-atorvastatin lactone + D-glucuronate | cytosol | - | 1240779.3.450_56.peg | -
2-hydroxy-S-ibuprofen beta-glucuronidase | 2-hydroxy S-ibuprofen-glucuronide + Water => 2-hydroxy-S-ibuprofen + D-glucuronate + proton | cytosol | - | 1240779.3.450_56.peg | -
2-Hydroxy Carbamazepine Glucuronide beta-glucuronidase | 2-Hydroxy Carbamazepine Glucuronide + Water => 2-Hydroxycarbamazepine + D-glucuronate | cytosol | - | 1240779.3.450_56.peg | -
2-Hydroxymetronidazole Glucuronide beta-glucuronidase | 2-Hydroxymetronidazole Glucuronide + Water => 2-Hydroxymetronidazole + D-glucuronate | cytosol | - | 1240779.3.450_56.peg | -
3-hydroxy S-ibuprofen beta-glucuronidase | 3-hydroxy S-ibuprofen-glucuronide + Water => 3-hydroxy S-ibuprofen + D-glucuronate + proton | cytosol | - | 1240779.3.450_56.peg | -
3-Hydroxy Carbamazepine Glucuronide beta-glucuronidase | 3-Hydroxy Carbamazepine Glucuronide + Water => 3-Hydroxycarbamazepine + D-glucuronate | cytosol | - | 1240779.3.450_56.peg | -
3-Hydroxydesloratadine Glucuronide beta-glucuronidase | 3-Hydroxydesloratadine Glucuronide + Water => 3-Hydroxydesloratadine + D-glucuronate | cytosol | - | 1240779.3.450_56.peg | -
3-Hydroxy N-Desethylamiodarone Glucuronide (3-Hydroxy_MDEA_Glc) (M15) beta-glucuronidase | 3-Hydroxy N-Desethylamiodarone Glucuronide (3-Hydroxy_MDEA_Glc) (M15) + Water => 3-Hydroxy N-Desethylamiodarone (3-Hydroxy_MDEA) (M8) + D-glucuronate | cytosol | - | 1240779.3.450_56.peg | -
3-Hydroxymorphinan O-Glucuronide beta-glucuronidase | 3-Hydroxymorphinan O-Glucuronide + Water => 3-Hydroxymorphinan + D-glucuronate | cytosol | - | 1240779.3.450_56.peg | -
4-Dehydroxytempol 1-O-Glucuronide beta-glucuronidase | 4-Dehydroxytempol 1-O-Glucuronide + Water => 4-Dehydroxytempol + D-glucuronate + proton | cytosol | - | 1240779.3.450_56.peg | -
4-OH-midazolam-glucuronide beta-glucuronidase | 4-OH-midazolam-glucuronide + Water => 4-OH-midazolam + D-glucuronate | cytosol | - | 1240779.3.450_56.peg | -
4-Hydroxydiclofenac Glucuronide beta-glucuronidase | 4-Hydroxydiclofenac Glucuronide + Water => 4-Hydroxydiclofenac + D-glucuronate + proton | cytosol | - | 1240779.3.450_56.peg | -
4-Hydroxybenzyl Ketoprofen Glucuronide beta-glucuronidase | 4-Hydroxybenzyl Ketoprofen Glucuronide + Water => 4-Hydroxybenzyl Ketoprofen + D-glucuronate + proton | cytosol | - | 1240779.3.450_56.peg | -
4-Hydroxy Levamisole Glucuronide beta-glucuronidase | 4-Hydroxy Levamisole Glucuronide + Water => 4-Hydroxy Levamisole (M1) + D-glucuronate | cytosol | - | 1240779.3.450_56.peg | -
4-Hydroxymethamphetamine Glucuronide beta-glucuronidase | 4-Hydroxymethamphetamine Glucuronide + Water => 4-Hydroxymethamphetamine + D-glucuronate + proton | cytosol | - | 1240779.3.450_56.peg | -
4-Hydroxypropranolol Glucuronide beta-glucuronidase | 4-Hydroxypropranolol Glucuronide + Water => 4-Hydroxypropanolol + D-glucuronate | cytosol | - | 1240779.3.450_56.peg | -
4-Hydroxy Triazolam Glucuronide beta-glucuronidase | 4-Hydroxy Triazolam Glucuronide + Water => 4-Hydroxytriazolam + D-glucuronate | cytosol | - | 1240779.3.450_56.peg | -
4-Hydroxyvoriconazole Glucuronide beta-glucuronidase | 4-Hydroxyvoriconazole Glucuronide + Water => 4-Hydroxyvoriconazole + D-glucuronate + proton | cytosol | - | 1240779.3.450_56.peg | -
Dihydrouracil Dehydrogenase (NADP) (5,6-dihydro-fluorouracil) | 5,6-Dihydro-5-fluorouracil + Nicotinamide adenine dinucleotide phosphate <=> 5-Fluorouracil + proton + Nicotinamide adenine dinucleotide phosphate - reduced | cytosol | - | 1240779.3.1154_36.peg | -
5-hydroxy-fluvastatin-glucuronide beta-glucuronidase | 5-hydroxy-fluvastatin-glucuronide + Water => 5-hydroxy-fluvastatin + D-glucuronate | cytosol | - | 1240779.3.450_56.peg | -
5-Hydroxy-Sulfapyridine-O-Glucuronide beta-glucuronidase | 5-Hydroxy-Sulfapyridine-O-Glucuronide + Water => 5-Hydroxy-Sulfapyridine + D-glucuronate + proton | cytosol | - | 1240779.3.450_56.peg | -
6-beta-OH-gliclazide-glucuronide beta-glucuronidase | 6-beta-OH-gliclazide-glucuronide + Water => 6-beta-OH-gliclazide + D-glucuronate | cytosol | - | 1240779.3.450_56.peg | -
6-hydroxy-fluvastatin-glucuronide beta-glucuronidase | 6-hydroxy-fluvastatin-glucuronide + Water => 6-hydroxy-fluvastatin + D-glucuronate | cytosol | - | 1240779.3.450_56.peg | -
7-beta-OH-gliclazide beta-glucuronidase | 7-beta-OH-gliclazide-glucuronide + Water => 7-beta-OH-gliclazide + D-glucuronate | cytosol | - | 1240779.3.450_56.peg | -
7-hydroxy-Efavirenz Glucuronide beta-glucuronidase | 7-hydroxy-Efavirenz Glucuronide + Water => 7-hydroxy-Efavirenz + D-glucuronate + proton | cytosol | - | 1240779.3.450_56.peg | -
8 14-Dihydroxyefavirenz Glucuronide beta-glucuronidase | 8,14-Dihydroxyefavirenz Glucuronide + Water => 8,14-Dihydroxyefavirenz + D-glucuronate + proton | cytosol | - | 1240779.3.450_56.peg | -
8-hydroxy-Efavirenz Glucuronide beta-glucuronidase | 8-hydroxy-Efavirenz Glucuronide + Water => 8-hydroxy-Efavirenz + D-glucuronate + proton | cytosol | - | 1240779.3.450_56.peg | -
5-aminosalicylic acid acetylation | 5-Aminosalicylic Acid (Mesalamine) + Acetyl-CoA => N-Acetyl-5-Aminosalicylic Acid + Coenzyme A | cytosol | - | 1240779.3.244_48.peg | -
Acetaminophen glucuronide beta-glucuronidase | Acetaminophen glucuronide + Water => acetaminophen/ paracetamol + D-glucuronate | cytosol | - | 1240779.3.450_56.peg | -
Acetaminophen Glucuronide beta-glucuronidase | Acetaminophen Glucuronide + Water => acetaminophen/ paracetamol + D-glucuronate | cytosol | - | 1240779.3.450_56.peg | -
Acetyl 4-Aminobenzoylglycine Glucuronide beta-glucuronidase | Acetyl 4-Aminobenzoylglycine Glucuronide + Water => Acetyl 4-Aminobenzoylglycine + D-glucuronate | cytosol | - | 1240779.3.450_56.peg | -
Glycerone Phosphate Phosphohydrolase (Fostamatinib), periplasmatic | O2 [periplasm] + R788 (Fostamatinib) [periplasm] => Carbon dioxide [periplasm] + proton [cytosol] + hydrogenphosphate [cytosol] + R406 [periplasm] | several | - | - | -
4-Hydroxyalprazolam Glucuronide beta-glucuronidase | 4-Hydroxyalprazolam Glucuronide + Water => 4-Hydroxyalprazolam + D-glucuronate | cytosol | - | 1240779.3.450_56.peg | -
Alpha-Hydroxyalprazolam Glucuronide beta-glucuronidase | Alpha-Hydroxyalprazolam Glucuronide + Water => Alpha-Hydroxyalprazolam + D-glucuronate | cytosol | - | 1240779.3.450_56.peg | -
Desmethylalfentanil Glucuronide (AM14 Glucuronide) beta-glucuronidase | Desmethylalfentanil Glucuronide (AM14 Glucuronide) + Water => Desmethylalfentanil (AM14) + D-glucuronate + proton | cytosol | - | 1240779.3.450_56.peg | -
AM1c-glucuronide (cyclosporine) beta-glucuronidase | AM1c-glucuronide (cyclosporine) + Water => AM1c (cyclosporine) + D-glucuronate | cytosol | - | 1240779.3.450_56.peg | -
N-(4-Hydroxyphenyl)Propanamide Glucuronide (AM5 Glucuronide) beta-glucuronidase | N-(4-Hydroxyphenyl)Propanamide Glucuronide (AM5 Glucuronide) + Water => N-(4-Hydroxyphenyl)Propanamide (AM5) + D-glucuronate + proton | cytosol | - | 1240779.3.450_56.peg | -
Desmethylnoralfentanil Glucuronide (AM6 Glucuronide) beta-glucuronidase | Desmethylnoralfentanil Glucuronide (AM6 Glucuronide) + Water => Desmethylnoralfentanil (AM6) + D-glucuronate + proton | cytosol | - | 1240779.3.450_56.peg | -
Carboxylamiodarone Glucuronide (M19) beta-glucuronidase | Carboxylamiodarone Glucuronide (M19) + Water => Carboxylamiodarone (M12) + D-glucuronate + proton | cytosol | - | 1240779.3.450_56.peg | -
Amiodarone Glucuronide (M16) beta-glucuronidase | Amiodarone Glucuronide (M16) + Water => Amiodarone + D-glucuronate + proton | cytosol | - | 1240779.3.450_56.peg | -
Amantadine M6 Glucuronide beta-glucuronidase | Amantadine M6 Glucuronide + Water => Oxidation Product Of M3 M6 + D-glucuronate | cytosol | - | 1240779.3.450_56.peg | -
4-Aminobenzoylglycine Glucuronide beta-glucuronidase | 4-Aminobenzoylglycine Glucuronide + Water => 4-Aminobenzoylglycine + D-glucuronate | cytosol | - | 1240779.3.450_56.peg | -
atorvastatin-acyl-glucuronide / G2 beta-glucuronidase | atorvastatin-acyl-glucuronide / G2 => atorvastatin-lactone + D-glucuronate | cytosol | - | 1240779.3.450_56.peg | -
atorvastatin-ether-glucuronide -G1 beta-glucuronidase | atorvastatin-ether-glucuronide -G1 + 2 Water => atorvastatin-acid + 2 D-glucuronate | cytosol | - | 1240779.3.450_56.peg | -
atorvastatin-lactone-ether-glucuronide / G3 beta-glucuronidase | atorvastatin-lactone-ether-glucuronide / G3 + Water => atorvastatin-lactone + D-glucuronate | cytosol | - | 1240779.3.450_56.peg | -
Bis-(P-Hydroxy-Phenyl)-Pyridyl-2-Methane Glucuronide beta-glucuronidase | Bis-(P-Hydroxy-Phenyl)-Pyridyl-2-Methane Glucuronide + Water => (Bis-(P-Hydroxyphenyl)-Pyridyl-2-Methane + D-glucuronate + proton | cytosol | - | 1240779.3.450_56.peg | -
BILR M10 beta-glucuronidase | BILR M10 + Water => BILR 355 + D-glucuronate + proton | cytosol | - | 1240779.3.450_56.peg | -
BILR M12 beta-glucuronidase | BILR M12 + Water => BILR M7 + D-glucuronate + proton | cytosol | - | 1240779.3.450_56.peg | -
BILR M15 beta-glucuronidase | BILR M15 + Water => BILR M14 + D-glucuronate + proton | cytosol | - | 1240779.3.450_56.peg | -
BILR M16 beta-glucuronidase | BILR M16 + Water => BILR 355 + D-glucuronate + proton | cytosol | - | 1240779.3.450_56.peg | -
Bosentan Glucuronide beta-glucuronidase | Bosentan Glucuronide + Water => Bosentan + D-glucuronate + proton | cytosol | - | 1240779.3.450_56.peg | -
Benzoic Acid Glucuronide beta-glucuronidase | Benzoic Acid Glucuronide + Water => benzoate + D-glucuronate + proton | cytosol | - | 1240779.3.450_56.peg | -
Chloramphenicol Microbiota nitroreduction, periplasmatic | Chloramphenicol [periplasm] + proton [cytosol] + Nicotinamide adenine dinucleotide phosphate - reduced [cytosol] <=> Water [cytosol] + Nicotinamide adenine dinucleotide phosphate [cytosol] + Nitrosochloramphenicol [periplasm] | several | - | - | -
S-carboxy ibuprofen beta-glucuronidase | S-carboxy ibuprofen glucuronide + Water => S-carboxy ibuprofen + D-glucuronate + proton | cytosol | - | 1240779.3.450_56.peg | -
Carbamazepine Glucuronide beta-glucuronidase | Carbamazepine Glucuronide + Water => Carbamazepine + D-glucuronate | cytosol | - | 1240779.3.450_56.peg | -
Cytochrome Cbb3 oxidase (Ubiquinol), periplasmatic | 4 proton [cytosol] + 0.5 O2 [cytosol] + Ubiquinol-8 [cytosol] => Water [cytosol] + 4 proton [periplasm] + Ubiquinone-8 [cytosol] | several | - | - | -
CD6168 Glucuronide beta-glucuronidase | CD6168 Glucuronide + Water => CD6168 + D-glucuronate + 2 proton | cytosol | - | 1240779.3.450_56.peg | -
Chloramphenicol 3-Glucuronide beta-glucuronidase | Chloramphenicol 3-Glucuronide + Water => Chloramphenicol + D-glucuronate | cytosol | - | 1240779.3.450_56.peg | -
Carboxycelecoxib Glucuronide beta-glucuronidase | Carboxycelecoxib Glucuronide + Water => Carboxycelecoxib + D-glucuronate + proton | cytosol | - | 1240779.3.450_56.peg | -
Celecoxib Glucuronide beta-glucuronidase | Celecoxib Glucuronide + Water => Celecoxib + D-glucuronate | cytosol | - | 1240779.3.450_56.peg | -
Clopidogrel Acyl-Beta-D-Glucuronide beta-glucuronidase | Clopidogrel Acyl-Beta-D-Glucuronide + Water => Clopidogrel Carboxylic Acid + D-glucuronate | cytosol | - | 1240779.3.450_56.peg | -
cerivastatin-M1-glucuronide beta-glucuronidase | cerivastatin-M1-glucuronide + Water => cerivastatin-M1 + D-glucuronate | cytosol | - | 1240779.3.450_56.peg | -
cerivastatin-M23-glucuronide beta-glucuronidase | cerivastatin-M23-glucuronide + Water => cerivastatin-M23 + D-glucuronate | cytosol | - | 1240779.3.450_56.peg | -
Clonazepam Microbiota nitroreduction, periplasmatic | Clonazepam [periplasm] + 3 proton [cytosol] + 3 Nicotinamide adenine dinucleotide phosphate - reduced [cytosol] <=> 7-Aminoclonazepam [periplasm] + 2 Water [cytosol] + 3 Nicotinamide adenine dinucleotide phosphate [cytosol] | several | - | - | -
Deaminated Amiodarone Glucuronide (M14) beta-glucuronidase | Deaminated Amiodarone Glucuronide (M14) + Water => Deaminated Amiodarone (M5) + D-glucuronate | cytosol | - | 1240779.3.450_56.peg | -
Diclofenac Acyl Glucuronide beta-glucuronidase | Diclofenac Acyl Glucuronide + Water => Diclofenac + D-glucuronate + proton | cytosol | - | 1240779.3.450_56.peg | -
Di-N-Desethylamiodarone Glucuronide Conjugate (DDEA_Glc) beta-glucuronidase | Di-N-Desethylamiodarone Glucuronide Conjugate (DDEA_Glc) + Water => Di-N-Desethylamiodarone (DDEA) + D-glucuronate | cytosol | - | 1240779.3.450_56.peg | -
Desmethylastemozole Glucuronide beta-glucuronidase | Desmethylastemozole Glucuronide + Water => Desmethylastemizole + D-glucuronate | cytosol | - | 1240779.3.450_56.peg | -
Digoxin 16-Glucuronide beta-glucuronidase | Digoxin 16-Glucuronide + Water => Digoxin + D-glucuronate + proton | cytosol | - | 1240779.3.450_56.peg | -
Deleobuvir Glucuronide beta-glucuronidase | Deleobuvir Glucuronide + Water => Deleobuvir + D-glucuronate + 2 proton | cytosol | - | 1240779.3.450_56.peg | -
Donepezil Metabolite M11 beta-glucuronidase | Donepezil Metabolite M11 + Water => 6-O-Desmethyldonepezil + D-glucuronate | cytosol | - | 1240779.3.450_56.peg | -
Donepezil Metabolite M12 beta-glucuronidase | Donepezil Metabolite M12 + Water => 5-O-Desmethyl Donepezil + D-glucuronate | cytosol | - | 1240779.3.450_56.peg | -
Donepezil Metabolite M13 beta-glucuronidase | Donepezil Metabolite M13 + Water => Donepezil Metabolite M9 + D-glucuronate | cytosol | - | 1240779.3.450_56.peg | -
Donepezil Metabolite M14 beta-glucuronidase | Donepezil Metabolite M14 + Water => Donepezil Metabolite M9 + D-glucuronate | cytosol | - | 1240779.3.450_56.peg | -
Etravarine Dihydroxylated Glucuronide beta-glucuronidase | Etravarine Dihydroxylated Glucuronide + Water => Etravarine Dihydroxylated (M4, M5, M6) + D-glucuronate + proton | cytosol | - | 1240779.3.450_56.peg | -
Dihydroxyvoriconazole Glucuronide beta-glucuronidase | Dihydroxyvoriconazole Glucuronide + Water => Dihydroxyvoriconazole + D-glucuronate + proton | cytosol | - | 1240779.3.450_56.peg | -
Dextrorphan O-Glucuronide beta-glucuronidase | Dextrorphan O-Glucuronide + Water => Dextrorphan + D-glucuronate + proton | cytosol | - | 1240779.3.450_56.peg | -
Efavirenz Glucuronide beta-glucuronidase | Efavirenz Glucuronide + Water => Efavirenz + D-glucuronate + proton | cytosol | - | 1240779.3.450_56.peg | -
Eltrombopag Glucuronide (M2) beta-glucuronidase | Eltrombopag Glucuronide (M2) + Water => Eltrombopag + D-glucuronate + proton | cytosol | - | 1240779.3.450_56.peg | -
Eltrombopag M4 (Glucuronide Conjugate) beta-glucuronidase | Eltrombopag M4 (Glucuronide Conjugate) + Water => D-glucuronate + proton + Sb_Y (Intermediate Of M4) | cytosol | - | 1240779.3.450_56.peg | -
Estradiol-17-glucuronide beta-glucuronidase | 17beta-estradiol 3-glucosiduronic acid + Water => Estradiol c + D-glucuronate + proton | cytosol | - | 1240779.3.450_56.peg | -
Estriol-16-glucuronide beta-glucuronidase | 16-Glucuronide-estriol + Water => Estriol c + D-glucuronate + proton | cytosol | - | 1240779.3.450_56.peg | -
Estrone-3-glucuronide beta-glucuronidase | estrone 3-glucosiduronic acid + Water => Estrone cytosol + D-glucuronate + proton | cytosol | - | 1240779.3.450_56.peg | -
Ezetimibe Glucuronide beta-glucuronidase | Ezetimibe Glucuronide + Water => Ezetimibe + D-glucuronate | cytosol | - | 1240779.3.450_56.peg | -
Cytosine Deaminase (5-Fluorocytosine) | 5-Fluorocytosine + Water + proton => 5-Fluorouracil + Ammonium | cytosol | - | 1240779.3.4148.peg | -
Cytosine Deaminase (5-Fluorocytosine), periplasmatic | 5-Fluorocytosine + Water + proton => 5-Fluorouracil + Ammonium | periplasm | - | - | -
fluvstatin-glucuronide beta-glucuronidase | fluvstatin-glucuronide + Water => fluvastatin + D-glucuronate | cytosol | - | 1240779.3.450_56.peg | -
des-isopropyl-dihydro-fluvastatin-tetranor-glucuronide beta-glucuronidase | des-isopropyl-dihydro-fluvastatin-tetranor-glucuronide + Water => des-isopropyl-dihydro-fluvastatin-tetranor + D-glucuronate | cytosol | - | 1240779.3.450_56.peg | -
Galantamine Glucuronide beta-glucuronidase | Galantamine Glucuronide + Water => D-glucuronate + Galantamine | cytosol | - | 1240779.3.450_56.peg | -
Gemfibrozil 1-O-Beta-Glucuronide beta-glucuronidase | Gemfibrozil 1-O-Beta-Glucuronide + Water => D-glucuronate + Gemfibrozil + proton | cytosol | - | 1240779.3.450_56.peg | -
M3 Glucuronide beta-glucuronidase | M3 Glucuronide + Water => D-glucuronate + Gemfibrozil M3 (Benzoic Acid Metabolite) + proton | cytosol | - | 1240779.3.450_56.peg | -
M2 Glucuronide beta-glucuronidase | M2 Glucuronide + Water => D-glucuronate + Gemfibrozil M2 (Benzyl Alcohol Metabolite) + proton | cytosol | - | 1240779.3.450_56.peg | -
M1 Glucuronide beta-glucuronidase | M1 Glucuronide + Water => D-glucuronate + Gemfibrozil M1 (4-Ring Hydroxylated Metabolite) + proton | cytosol | - | 1240779.3.450_56.peg | -
glucuronide-thiomethyl-acetaminophen conjugate beta-glucuronidase | glucuronide-thiomethyl-acetaminophen conjugate + Water => D-glucuronate + thiomethyl-conjugate-acetaminophen | cytosol | - | 1240779.3.450_56.peg | -
H+/K+ Gastric/Non-Gastric P-ATPase And ABC ATPase, periplasmatic | ATP [cytosol] + Water [cytosol] + potassium [periplasm] => ADP [cytosol] + proton [periplasm] + potassium [cytosol] + hydrogenphosphate [cytosol] | several | 3.6.3.10, 3.6.3.12 | - | -
Hesperetin 3 7-Diglucuronide beta-glucuronidase | Water + Hesperetin 3,7-Diglucuronide => D-glucuronate + Hesperetin 7-O-Glucuronide (Aglycone Of Hesperidin) | cytosol | - | 1240779.3.450_56.peg | -
Hesperetin 7-O-Glucuronide (Aglycone Of Hesperidin) beta-glucuronidase | Water + Hesperetin 7-O-Glucuronide (Aglycone Of Hesperidin) => D-glucuronate + Hesperetin | cytosol | - | 1240779.3.450_56.peg | -
Hesperetin 3 7-Diglucuronide beta-glucuronidase | Water + Hesperetin 3,7-Diglucuronide => D-glucuronate + Hesperetin 3-O-Glucuronide (Aglycone Of Hesperidin) | cytosol | - | 1240779.3.450_56.peg | -
Hesperetin 3-O-Glucuronide (Aglycone Of Hesperidin) beta-glucuronidase | Water + Hesperetin 3-O-Glucuronide (Aglycone Of Hesperidin) => D-glucuronate + Hesperetin | cytosol | - | 1240779.3.450_56.peg | -
Hesperetin 3-O-Glucuronide 7-Sulfate beta-glucuronidase | Water + Hesperetin 3-O-Glucuronide 7-Sulfate => D-glucuronate + proton + Hesperetin 7-O-Sulfate | cytosol | - | 1240779.3.450_56.peg | -
Hesperetin 7-O-Glucuronide 3-Sulfate beta-glucuronidase | Water + Hesperetin 7-O-Glucuronide 3-Sulfate => D-glucuronate + proton + Hesperetin 3-O-Sulfate | cytosol | - | 1240779.3.450_56.peg | -
ibuprofen acyl glucuronide beta-glucuronidase | Water + ibuprofen acyl glucuronide => D-glucuronate + proton + ibuprofen-S | cytosol | - | 1240779.3.450_56.peg | -
Indomethacin Glucuronide beta-glucuronidase | Water + Indomethacin Glucuronide => D-glucuronate + proton + Indomethacin | cytosol | - | 1240779.3.450_56.peg | -
Indanyl Glucuronide M1 beta-glucuronidase | Water + Indanyl Glucuronide M1 => D-glucuronate + proton + Indinavir | cytosol | - | 1240779.3.450_56.peg | -
5-aminosalicylic acid acetylation | Acetyl-CoA + Isoniazid <=> N-Acetylisoniazid + Coenzyme A | cytosol | - | 1240779.3.244_48.peg | -
Isosorbide 5-Mononitrate 2-Beta-D-Glucuronide beta-glucuronidase | Water + Isosorbide 5-Mononitrate 2-Beta-D-Glucuronide => D-glucuronate + Isosorbide 5-Mononitrate | cytosol | - | 1240779.3.450_56.peg | -
Ketoprofen Glucuronide beta-glucuronidase | Water + Ketoprofen Glucuronide => D-glucuronate + proton + Ketoprofen (2-(3-Benzoylphenyl)Propionic Acid) | cytosol | - | 1240779.3.450_56.peg | -
Losartan-N1-glucuronide beta-glucuronidase | Water + Losartan-N1-glucuronide => D-glucuronate + proton + Losartan | cytosol | - | 1240779.3.450_56.peg | -
Losartan-M4 (glucuronide derivative) beta-glucuronidase | Water + Losartan-M4 (glucuronide derivative) => D-glucuronate + proton + Losartan-E3174/ losartan-M6 | cytosol | - | 1240779.3.450_56.peg | -
Losartan-N2-glucuronide / Losartan-M7 beta-glucuronidase | Water + Losartan-N2-glucuronide / Losartan-M7 => D-glucuronate + proton + Losartan | cytosol | - | 1240779.3.450_56.peg | -
Midazolam-glucuronide beta-glucuronidase | Water + Midazolam-Glucuronide => D-glucuronate + proton + Midazolam | cytosol | - | 1240779.3.450_56.peg | -
Midazolam Glucuronide beta-glucuronidase | Water + Midazolam Glucuronide => D-glucuronate + Midazolam | cytosol | - | 1240779.3.450_56.peg | -
Misonidazole Glucuronide beta-glucuronidase | Water + Misonidazole Glucuronide => D-glucuronate + Misonidazole | cytosol | - | 1240779.3.450_56.peg | -
Morphine 3-Glucuronide beta-glucuronidase | Water + Morphine 3-Glucuronide => D-glucuronate + proton + Morphine | cytosol | - | 1240779.3.450_56.peg | -
Morphine 6-Glucuronide beta-glucuronidase | Water + Morphine 6-Glucuronide => D-glucuronate + proton + Morphine | cytosol | - | 1240779.3.450_56.peg | -
Metronidazole Beta-D-Glucuronide beta-glucuronidase | Water + Metronidazole Beta-D-Glucuronide => D-glucuronate + Metronidazole | cytosol | - | 1240779.3.450_56.peg | -
Nisoldipine (M5) Glucuronide beta-glucuronidase | Water + Nisoldipine (M5) Glucuronide => D-glucuronate + proton + Nisoldipine (M5) | cytosol | - | 1240779.3.450_56.peg | -
Norverapamil Glucuronide beta-glucuronidase | Water + proton + Norverapamil Glucuronide => D-glucuronate + Norverapamil | cytosol | - | 1240779.3.450_56.peg | -
beta-glucuronidase reaction product export Norverapamil, periplasmatic | Norverapamil [cytosol] => Norverapamil [periplasm] | several | - | - | -
Nitrazepam Microbiota nitroreduction, periplasmatic | 3 proton [periplasm] + 3 Nicotinamide adenine dinucleotide phosphate - reduced [cytosol] + Nitrazepam, Benzalin, Neozepam [periplasm] <=> 7-Amino Nitrozepam [periplasm] + 2 Water [periplasm] + 3 Nicotinamide adenine dinucleotide phosphate [cytosol] | several | - | - | -
N-Hydroxylated Phenacetin Glucuronide beta-glucuronidase | N-Hydroxylated Phenacetin Glucuronide + Water => N-Hydroxylated Phenacetin + D-glucuronate | cytosol | - | 1240779.3.450_56.peg | -
O-Desmethylepigalantamine Glucuronide beta-glucuronidase | Water + O-Desmethylepigalantamine Glucuronide => D-glucuronate + O-Desmethylepigalantamine | cytosol | - | 1240779.3.450_56.peg | -
O-Desmethylgalantamine Glucuronide beta-glucuronidase | Water + O-Desmethylgalantamine Glucuronide => D-glucuronate + O-Desmethylgalantamine | cytosol | - | 1240779.3.450_56.peg | -
Etravarine Monohydroxylated Glucuronide (M7) beta-glucuronidase | Water + Etravarine Monohydroxylated Glucuronide (M7) => D-glucuronate + proton + Etravarine Monohydroxylated (M1, M2, M3) | cytosol | - | 1240779.3.450_56.peg | -
Phenobarbital O-Glucuronide beta-glucuronidase | Water + Phenobarbital O-Glucuronide => D-glucuronate + P-Hydroxyphenobarbital | cytosol | - | 1240779.3.450_56.peg | -
3-(3-Hydroxyphenyl)Propionate Glucuronide beta-glucuronidase | Water + 3-(3-Hydroxyphenyl)Propionate Glucuronide => D-glucuronate + p-hydroxyphenylpropionic acid | cytosol | - | 1240779.3.450_56.peg | -
Phenacetin Glucuronide beta-glucuronidase | Water + Phenacetin Glucuronide => N-Hydroxylated Phenacetin + D-glucuronate | cytosol | - | 1240779.3.450_56.peg | -
Probenecid Acyl Beta-D-Glucuronide beta-glucuronidase | Water + Probenecid Acyl Beta-D-Glucuronide => D-glucuronate + proton + Probenecid | cytosol | - | 1240779.3.450_56.peg | -
Prontosil Glucuronide beta-glucuronidase | Water + Prontosil Glucuronide => D-glucuronate + Prontosil | cytosol | - | 1240779.3.450_56.peg | -
Propranolol Glucuronide beta-glucuronidase | Water + Propranolol Glucuronide => D-glucuronate + Propranolol | cytosol | - | 1240779.3.450_56.peg | -
Paroxetine Mii Glucuronide beta-glucuronidase | Water + Paroxetine Mii Glucuronide => D-glucuronate + proton + Paroxetine Mii | cytosol | - | 1240779.3.450_56.peg | -
Paroxetine Mi Glucuronide beta-glucuronidase | Water + Paroxetine Mi Glucuronide => D-glucuronate + proton + Paroxetine Mi | cytosol | - | 1240779.3.450_56.peg | -
pitavastatin-glucuronide beta-glucuronidase | 2 Water + pitavastatin-glucuronide => 2 D-glucuronate + 2 proton + pitavastatin | cytosol | - | 1240779.3.450_56.peg | -
pravastatin glucuronide beta-glucuronidase | Water + pravastatin glucuronide => D-glucuronate + pravastatin | cytosol | - | 1240779.3.450_56.peg | -
Lactam N-Glucuronide Of R406 beta-glucuronidase | Water + Lactam N-Glucuronide Of R406 => D-glucuronate + proton + R406 | cytosol | - | 1240779.3.450_56.peg | -
Glucuronide R529 beta-glucuronidase | Water + Glucuronide R529 => D-glucuronate + proton + R529 | cytosol | - | 1240779.3.450_56.peg | -
Regorafenib-glucuronide beta-glucuronidase | Water + regorafenib-N-ß-glucuronide => D-glucuronate + proton + Regorafenib | cytosol | - | 1240779.3.450_56.peg | -
Repaglinide Acyl-Beta-D-Glucuronide beta-glucuronidase | Water + Repaglinide Acyl-Beta-D-Glucuronide => D-glucuronate + proton + Repaglinide | cytosol | - | 1240779.3.450_56.peg | -
SKF 104557 Carbamyl Glucuronide beta-glucuronidase | Water + SKF 104557 Carbamyl Glucuronide => Carbon dioxide + D-glucuronate + proton + SKF 104557 (N-Despropyl Ropinirole) | cytosol | - | 1240779.3.450_56.peg | -
SKF 96990 Glucuronide beta-glucuronidase | Water + SKF 96990 Glucuronide => D-glucuronate + SKF 96990 | cytosol | - | 1240779.3.450_56.peg | -
SKF 89124 Glucuronide beta-glucuronidase | Water + SKF 89124 Glucuronide => D-glucuronate + Hydroxy Ropinirole | cytosol | - | 1240779.3.450_56.peg | -
rosuvastatin-glucuronide beta-glucuronidase | 2 Water + rosuvastatin-glucuronide => 2 D-glucuronate + 2 proton + rosuvastatin | cytosol | - | 1240779.3.450_56.peg | -
R-6-Hydroxywarfarin Glucuronate beta-glucuronidase | R-6-Hydroxywarfarin Glucuronate + Water => R-6-Hydroxywarfarin + D-glucuronate + 2 proton | cytosol | - | 1240779.3.450_56.peg | -
R-7-Hydroxy Warfarin Glucuronate beta-glucuronidase | R-7-Hydroxy Warfarin Glucuronate + Water => R-7-Hydroxywarfarin + D-glucuronate + 2 proton | cytosol | - | 1240779.3.450_56.peg | -
R-8-Hydroxywarfarin Glucuronate beta-glucuronidase | R-8-Hydroxywarfarin Glucuronate + Water => R-8-Hydroxywarfarin + D-glucuronate + 2 proton | cytosol | - | 1240779.3.450_56.peg | -
SCH 488128 beta-glucuronidase | Water + SCH 488128 => Ezetimibe + D-glucuronate | cytosol | - | 1240779.3.450_56.peg | -
SCH 57871 Glucuronide beta-glucuronidase | Water + SCH 57871 Glucuronide => D-glucuronate + SCH 57871 | cytosol | - | 1240779.3.450_56.peg | -
Selenate reductase (2-demethylmenaquinone), periplasmatic | 2-Demethylmenaquinol 8 [cytosol] + selenate [periplasm] => 2-Demethylmenaquinone 8 [cytosol] + Water [periplasm] + selenite [periplasm] | several | - | - | -
Selenate reductase (Menaquinol), periplasmatic | Menaquinol 8 [cytosol] + selenate [periplasm] => Water [periplasm] + Menaquinone 8 [cytosol] + selenite [periplasm] | several | - | - | -
Nw 1689 Acyl Glucuronide beta-glucuronidase | Water + Nw 1689 Acyl Glucuronide => D-glucuronate + proton + Nw 1689 (N-Dealkylated Safinamide) | cytosol | - | 1240779.3.450_56.peg | -
Sulfathiazole Glucuronide beta-glucuronidase | Water + Sulfathiazole Glucuronide => D-glucuronate + Sulfathiazole | cytosol | - | 1240779.3.450_56.peg | -
simvastatin-acyl-glucuronide beta-glucuronidase | Water + simvastatin-acyl-glucuronide => D-glucuronate + proton + simvastatin dihydroxy acid form | cytosol | - | 1240779.3.450_56.peg | -
2-Sulfamoylacetylphenol Glucuronide beta-glucuronidase | Water + 2-Sulfamoylacetylphenol Glucuronide => D-glucuronate + proton + 2-Sulfamoylacetylphenol | cytosol | - | 1240779.3.450_56.peg | -
SN38 glucuronide beta-glucuronidase | Water + SN38 glucuronide => D-glucuronate + proton + SN-38 | cytosol | - | 1240779.3.450_56.peg | -
Sulfinpyrazone Glucuronide beta-glucuronidase | Water + Sulfinpyrazone Glucuronide => D-glucuronate + Sulfinpyrazone | cytosol | - | 1240779.3.450_56.peg | -
Sulfinpyrazone Sulfone Glucuronide beta-glucuronidase | Water + Sulfinpyrazone Sulfone Glucuronide => D-glucuronate + Sulfinpyrazone Sulfone | cytosol | - | 1240779.3.450_56.peg | -
Sitagliptin M3 (Ether Glucuronide Conjugate Of A Hydroxylated Derivative) beta-glucuronidase | Water + Sitagliptin M3 (Ether Glucuronide Conjugate Of A Hydroxylated Derivative) => D-glucuronate + Sitagliptin | cytosol | - | 1240779.3.450_56.peg | -
Sitagliptin M4 (N-Carbomyl Glucuronide Conjugate) beta-glucuronidase | Water + proton + Sitagliptin M4 (N-Carbomyl Glucuronide Conjugate) => Carbon dioxide + D-glucuronate + Sitagliptin | cytosol | - | 1240779.3.450_56.peg | -
S-4-Hydroxywarfarin Glucuronate beta-glucuronidase | S-4-Hydroxywarfarin Glucuronate + Water => S-4-Hydroxywarfarin + D-glucuronate + 2 proton | cytosol | - | 1240779.3.450_56.peg | -
S-6-Hydroxywarfarin Glucuronate beta-glucuronidase | S-6-Hydroxywarfarin Glucuronate + Water => S-6-Hydroxywarfarin + D-glucuronate + 2 proton | cytosol | - | 1240779.3.450_56.peg | -
N-(2-Methyl-3-Chlorophenyl)-Anthranilic Acid beta-glucuronidase | Water + N-(2-Methyl-3-Chlorophenyl)-Anthranilic Acid => D-glucuronate + proton + Tolfenamic Acid | cytosol | - | 1240779.3.450_56.peg | -
Troglitazone Glucuronide beta-glucuronidase | Water + Troglitazone Glucuronide => D-glucuronate + Troglitazone | cytosol | - | 1240779.3.450_56.peg | -
NAD(P) transhydrogenase, periplasmatic | 2 proton [periplasm] + Nicotinamide adenine dinucleotide - reduced [cytosol] + Nicotinamide adenine dinucleotide phosphate [cytosol] => 2 proton [cytosol] + Nicotinamide adenine dinucleotide [cytosol] + Nicotinamide adenine dinucleotide phosphate - reduced [cytosol] | several | 1.6.1.1 | - | -
N-(2-Hydroxymethyl-3-Chlorophenyl)-Anthranilic Acid beta-glucuronidase | Water + N-(2-Hydroxymethyl-3-Chlorophenyl)-Anthranilic Acid => D-glucuronate + proton + Tolfenamic Acid 2 | cytosol | - | 1240779.3.450_56.peg | -
N-(2-Hydroxymethyl-3-Chloro-4-Hydroxyphenyl)-Anthranilic Acid beta-glucuronidase | Water + N-(2-Hydroxymethyl-3-Chloro-4-Hydroxyphenyl)-Anthranilic Acid => D-glucuronate + proton + Tolfenamic Acid 2A | cytosol | - | 1240779.3.450_56.peg | -
N-(2-Formyl-3-Chlorophenyl) Anthranilic Acid beta-glucuronidase | Water + N-(2-Formyl-3-Chlorophenyl) Anthranilic Acid => D-glucuronate + proton + Tolfenamic Acid 3 | cytosol | - | 1240779.3.450_56.peg | -
Tolfenamic Acid M4A beta-glucuronidase | Water + Tolfenamic Acid M4A => D-glucuronate + proton + Tolfenamic Acid 1A | cytosol | - | 1240779.3.450_56.peg | -
N-(2-Methyl-3- Chloro-4-Hydroxyphenyl)-Anthranilic Acid beta-glucuronidase | Water + N-(2-Methyl-3- Chloro-4-Hydroxyphenyl)-Anthranilic Acid => D-glucuronate + proton + Tolfenamic Acid 1A | cytosol | - | 1240779.3.450_56.peg | -
Tolfenamic Acid M5A beta-glucuronidase | Water + Tolfenamic Acid M5A => D-glucuronate + Tolfenamic Acid 1B | cytosol | - | 1240779.3.450_56.peg | -
Tolfenamic Acid M5B beta-glucuronidase | Water + Tolfenamic Acid M5B => D-glucuronate + N-(2-Methyl-3-Chloro-5-Hydroxyphenyl)-Anthranilic Acid | cytosol | - | 1240779.3.450_56.peg | -
N-(2-Methyl-3-Chloro-5-Hydroxyphenyl)-Anthranilic Acid beta-glucuronidase | Water + N-(2-Methyl-3-Chloro-5-Hydroxyphenyl)-Anthranilic Acid => D-glucuronate + proton + Tolfenamic Acid 1B | cytosol | - | 1240779.3.450_56.peg | -
N-(2-Carboxy-3-Chlorophenyl)-Anthranilic Acid beta-glucuronidase | Water + N-(2-Carboxy-3-Chlorophenyl)-Anthranilic Acid => D-glucuronate + proton + Tolfenamic Acid 4 | cytosol | - | 1240779.3.450_56.peg | -
N-(2-Methyl-3-Chloro-4-Metoxyphenyl)-Anthranilic Acid beta-glucuronidase | Water + N-(2-Methyl-3-Chloro-4-Metoxyphenyl)-Anthranilic Acid => D-glucuronate + proton + Tolfenamic Acid 1X | cytosol | - | 1240779.3.450_56.peg | -
Telmisartan Glucuronide beta-glucuronidase | Water + Telmisartan Glucuronide => D-glucuronate + proton + Telmisartan | cytosol | - | 1240779.3.450_56.peg | -
Tolcapone N-Acetyl Amino Glucuronide beta-glucuronidase | Water + Tolcapone N-Acetyl Amino Glucuronide => D-glucuronate + Tolcapone N-Acetyl Amino Metabolite | cytosol | - | 1240779.3.450_56.peg | -
Tolcapone Amine Glucuronide beta-glucuronidase | Water + Tolcapone Amine Glucuronide => D-glucuronate + Tolcapone Amine Derivative | cytosol | - | 1240779.3.450_56.peg | -
Tolcapone 3-Beta-D-Glucuronide beta-glucuronidase | Water + Tolcapone 3-Beta-D-Glucuronide => D-glucuronate + Tolcapone | cytosol | - | 1240779.3.450_56.peg | -
Tempol 1-O-Glucuronide And 4-O-Glucoside beta-glucuronidase | Water + Tempol 1-O-Glucuronide And 4-O-Glucoside => D-glucuronate + proton + Tempol 4-O-Glucoside | cytosol | - | 1240779.3.450_56.peg | -
Tempol 4-O-Glucuronide beta-glucuronidase | Water + Tempol 4-O-Glucuronide => D-glucuronate + proton + Tempol Hydroxylamine | cytosol | - | 1240779.3.450_56.peg | -
thiomethyl-sulphoxide-acetaminophen-glucuronide beta-glucuronidase | Water + thiomethyl-sulphoxide-acetaminophen-glucuronide => D-glucuronate + thiomethyl-sulphoxide-conjugate-acetaminophen | cytosol | - | 1240779.3.450_56.peg | -
Eltrombopag M3 (Glucuronide Conjugate) beta-glucuronidase | 2 S-Adenosyl-L-homocysteine + Eltrombopag M3 (Glucuronide Conjugate) + 4 proton + 2 Nicotinamide adenine dinucleotide - reduced => 2 S-Adenosyl-L-methionine + D-glucuronate + 2 Nicotinamide adenine dinucleotide + Sb-611855 (Intermediate Of M3) | cytosol | - | 1240779.3.450_56.peg | -
glucuronide-conjugate of 3-methoxy-acetaminophen beta-glucuronidase | S-Adenosyl-L-methionine + glucuronide-conjugate of 3-methoxy-acetaminophen + Water => 3-methoxy-acetaminophen + S-Adenosyl-L-homocysteine + D-glucuronate + proton | cytosol | - | 1240779.3.450_56.peg | -